One subsystem of curated_model_2017_09_20_15:41:54 (gulermalaria/iPfal17_curation), a genome-scale metabolic model of an organism or community that the file does not name: 45 reactions and 38 genes.
The model file names no subsystems; reactions are grouped by the subsystem or pathway that their identifiers have in BiGG, VMH, KEGG or MetaCyc, so a group may be only a fragment of its pathway.

1. S-adenosylmethione:2-demthylmenaquinole methyltransferase (menaquinone 8), EC 2.1.1.163
   2 Demethylmenaquinol 8 + S Adenosyl L methionine → S Adenosyl L homocysteine + H + Menaquinol_8  (cytoplasm)
   Genes: PFE1115c

2. pantothenate kinase, EC 2.7.1.33
   ATP + R_Pantothenate → D 4 Phosphopantothenate + ADP + H  (cytoplasm)
   Genes: PF14_0200 or PF14_0354

3. phosphopantothenate-cysteine ligase, EC 6.3.2.5
   D 4 Phosphopantothenate + CTP + L_Cysteine → N R 4 Phosphopantothenoyl L cysteine + CMP + H + Diphosphate  (cytoplasm)
   Genes: PF11_0036 or PFD0610w

4. Phosphopantothenoylcysteine decarboxylase, EC 4.1.1.36
   N R 4 Phosphopantothenoyl L cysteine + H → CO2 + Pantetheine 4 phosphate  (cytoplasm)
   Genes: MAL8P1_81

5. pantetheine-phosphate adenylyltransferase, EC 2.7.7.3
   ATP + H + Pantetheine 4 phosphate → Dephospho_CoA + Diphosphate  (cytoplasm)
   Genes: PF07_0018

6. GTP cyclohydrolase I, EC 3.5.4.16
   GTP + H2O → 2 Amino 4 hydroxy 6 erythro 1 2 3 trihydroxypropyl dihydropteridine triphosphate + Formate + H  (cytoplasm)
   Genes: PFL1155w

7. 2-amino-4-hydroxy-6-hydroxymethyldihydropteridine diphosphokinase, EC 2.7.6.3
   6 hydroxymethyl dihydropterin + ATP → 6 hydroxymethyl dihydropterin pyrophosphate + AMP + H  (cytoplasm)
   Genes: PF08_0095

8. dihydropteroate synthase, EC 2.5.1.15
   4_Aminobenzoate + 6 hydroxymethyl dihydropterin pyrophosphate → Dihydropteroate + Diphosphate  (cytoplasm)
   Genes: PF08_0095

9. dihydrofolate synthase, EC 6.3.2.12, 6.3.2.17
   ATP + Dihydropteroate + L_Glutamate → ADP + 7 8 Dihydrofolate + H + Phosphate  (cytoplasm)
   Genes: PF13_0140

10. dihydrofolate reductase, EC 1.5.1.3
   7 8 Dihydrofolate + H + Nicotinamide adenine dinucleotide phosphate reduced ⇌ NADP+ + 5 6 7 8 Tetrahydrofolate  (cytoplasm)
   Genes: PFD0830w

11. nicotinamidase, EC 3.5.1.19
   H2O + Nicotinamide → Nicotinate + Ammonium  (cytoplasm)
   Genes: PFC0910w

12. nicotinate phosphoribosyltransferase, EC 6.3.4.21
   ATP + H2O + Nicotinate + 5 Phospho alpha D ribose 1 diphosphate → ADP + Nicotinate D ribonucleotide + Phosphate + Diphosphate  (cytoplasm)
   Genes: PFF1410c

13. coproporphyrinogen oxidase, EC 1.3.3.3
   Coproporphyrinogen_III + 2 H + O2 → 2 CO2 + 2 H2O + Protoporphyrinogen_IX  (cytoplasm)
   Genes: PF11_0436

14. protoporphyrinogen oxidase, EC 1.3.3.4
   1.5 O2 + Protoporphyrinogen_IX → 3 H2O + Protoporphyrin  (cytoplasm)
   Genes: PF10_0275

15. ferrochelatase, EC 4.99.1.1
   Fe2 + Protoporphyrin → 2 H + Protoheme  (cytoplasm)
   Genes: MAL13P1_326

16. protoporphyrinogen oxidase, EC 1.3.3.4
   3 Fumarate + Protoporphyrinogen_IX → Protoporphyrin + 3 Succinate  (cytoplasm)
   Genes: PF10_0275

17. riboflavin kinase, EC 2.7.1.26
   ATP + Riboflavin → ADP + FMN + H  (cytoplasm)
   Genes: MAL13P1_292

18. FMN adenylyltransferase, EC 2.7.7.2
   ATP + FMN + H → FAD + Diphosphate  (cytoplasm)
   Genes: PF10_0147

19. hydroxymethylpyrimidine kinase, EC 2.7.1.49
   4 Amino 5 hydroxymethyl 2 methylpyrimidine + ATP → 4 Amino 2 methyl 5 phosphomethylpyrimidine + ADP + H  (cytoplasm)
   Genes: PFE1030c

20. phosphomethylpyrimidine kinase, EC 2.7.4.7
   4 Amino 2 methyl 5 phosphomethylpyrimidine + ATP → 2 Methyl 4 amino 5 hydroxymethylpyrimidine diphosphate + ADP  (cytoplasm)
   Genes: PFE1030c

21. thiamine-phosphate diphosphorylase, EC 2.5.1.3
   2 Methyl 4 amino 5 hydroxymethylpyrimidine diphosphate + 4 Methyl 5 2 phosphoethyl thiazole + H → Diphosphate + Thiamin_monophosphate  (cytoplasm)
   Genes: PFF0680c

22. thiamine-phosphate kinase, EC 2.7.4.16
   ATP + Thiamin_monophosphate → ADP + Thiamine_diphosphate  (cytoplasm)

23. Acidphosphatase, EC 3.1.3.2
   2 H2O + Thiamine_diphosphate → H + 2 Phosphate + Thiamin  (cytoplasm)

24. chorismate lyase, EC 4.1.3.40
   chorismate → 4_Hydroxybenzoate + Pyruvate  (cytoplasm)

25. dimethylallyltranstransferase, EC 2.5.1.1
   Dimethylallyl_diphosphate + Isopentenyl_diphosphate → Geranyl_diphosphate + Diphosphate  (cytoplasm)
   Genes: PF11_0295

26. geranyltranstransferase, EC 2.5.1.10
   Geranyl_diphosphate + Isopentenyl_diphosphate → Farnesyl_diphosphate + Diphosphate  (cytoplasm)
   Genes: PF11_0295

27. Undecaprenyl diphosphate synthase, EC 2.5.1, 2.5.1.31, 2.5.1.
   Farnesyl_diphosphate + 8 Isopentenyl_diphosphate → 8 Diphosphate + Undecaprenyl_diphosphate  (cytoplasm)
   Genes: MAL8P1_22

28. Octaprenyl pyrophosphate synthase, EC 2.5.1.90
   Farnesyl_diphosphate + 5 Isopentenyl_diphosphate → all trans Octaprenyl diphosphate + 5 Diphosphate  (cytoplasm)
   Genes: PFB0130w

29. Acyl-carrier protein synthase, EC 2.7.8.7
   Apoprotein + Coenzyme_A → acyl carrier protein + H + Adenosine 3',5'-bisphosphate  (apicoplast)
   Genes: PFD0980w

30. Hydroxyethylthiazole kinase, EC 2.7.1.50
   4 Methyl 5 2 hydroxyethyl thiazole + ATP → 4 Methyl 5 2 phosphoethyl thiazole + ADP + H  (cytoplasm)
   Genes: PFF1335c or PFL1920c or PF11_0453

31. NAD kinase, EC 2.7.1.23
   ATP + NAD+ → ADP + H + NADP+  (cytoplasm)
   Genes: PFI0650c

32. 4-amino-4-deoxychorismate synthase, EC 2.6.1.85
   chorismate + L_Glutamine → 4 amino 4 deoxychorismate + L_Glutamate  (cytoplasm)
   Genes: PFI1100w

33. 4-aminobenzoate synthase, EC 4.1.3.38
   4 amino 4 deoxychorismate → 4_Aminobenzoate + H + Pyruvate  (cytoplasm)
   Genes: PF14_0557

34. Glutamate-cysteine ligase, EC 6.3.2.2
   ATP + L_Cysteine + L_Glutamate → ADP + gamma L Glutamyl L cysteine + H + Phosphate  (cytoplasm)
   Genes: PFI0925w

35. Glutathione synthase, EC 6.3.2.3
   ATP + gamma L Glutamyl L cysteine + Glycine → ADP + Reduced_glutathione + H + Phosphate  (cytoplasm)
   Genes: PFE0605c

36. Glutathione oxidoreductase, EC 1.8.1.7
   Oxidized_glutathione + H + Nicotinamide adenine dinucleotide phosphate reduced ⇌ 2 Reduced_glutathione + NADP+  (cytoplasm)
   Genes: PF14_0192

37. Glutamyl-tRNA synthetase, EC 6.1.1, 6.1.1.17, 6.1.1.24
   ATP + L_Glutamate + tRNA_Glu → AMP + L Glutamyl tRNA Glu + Diphosphate  (cytoplasm)
   Genes: MAL13P1_281 or PF13_0257

38. pyridoxal 5'-phosphate synthase, EC 1.4.3.5
   H2O + O2 + Pyridoxamine 5 phosphate → Hydrogen_peroxide + Ammonium + Pyridoxal 5 phosphate  (cytoplasm)
   Genes: PF14_0570

39. Pyridoxal 5-phosphate phosphatase, EC 3.1.3.74
   H2O + Pyridoxal 5 phosphate → Phosphate + Pyridoxal  (cytoplasm)
   Genes: PF07_0059

40. pyridoxal kinase, EC 2.7.1.35
   ATP + Pyridoxal → ADP + H + Pyridoxal 5 phosphate  (cytoplasm)
   Genes: PFF0775w

41. pyridoxal kinase, EC 2.7.1.35
   ATP + Pyridoxamine → ADP + H + Pyridoxamine 5 phosphate  (cytoplasm)
   Genes: PFF0775w

42. Hypothetical enyme, EC 3.1.3.74
   H2O + Pyridoxamine 5 phosphate → Phosphate + Pyridoxamine  (cytoplasm)
   Genes: PF07_0059

43. pyridoxal kinase, EC 2.7.1.35
   ATP + Pyridoxine → ADP + H + Pyridoxine 5 phosphate  (cytoplasm)
   Genes: PFF0775w

44. Pyridoxine 5-phosphate phosphatase, EC 3.1.3.74
   H2O + Pyridoxine 5 phosphate → Phosphate + Pyridoxine  (cytoplasm)
   Genes: PF07_0059

45. Pyridoxine 5'-phosphate oxidase, EC 1.4.3.5
   H2O + O2 + Pyridoxine 5 phosphate → Hydrogen_peroxide + Pyridoxal 5 phosphate  (cytoplasm)
   Genes: PF14_0570

Subsystem: Cofactor and Prosthetic Group Biosynthesis